One subsystem of 2702.423 (emmamglass/bacterialvaginosis_interactions), a genome-scale metabolic model of Gardnerella vaginalis: 4 reactions and 2 genes.
The model file names no subsystems; reactions are grouped by the subsystem or pathway that their identifiers have in BiGG, VMH, KEGG or MetaCyc, so a group may be only a fragment of its pathway.
Gene identifiers with a prefix, such as gvg:HMPREF0421_20841, appear to be sequence matches in KEGG and can belong to other species.

1. 2-phenyl-1,3-propanediol monocarbamate:NAD+ oxidoreductase, EC 1.1.1.1
   2-Phenyl-1,3-propanediol monocarbamate + NAD <-> 3-Carbamoyl-2-phenylpropionaldehyde + NADH + H+  (cytosol)
   Genes: gvg:HMPREF0421_20841

2. 4-hydroxy-5-phenyltetrahydro-1,3-oxazin-2-one:NAD+ oxidoreductase, EC 1.1.1.1
   4-Hydroxy-5-phenyltetrahydro-1,3-oxazin-2-one + NAD -> 5-Phenyl-1,3-oxazinane-2,4-dione + NADH + H+  (cytosol)
   Genes: gvg:HMPREF0421_20841

3. alcophosphamide:NAD+ oxidoreductase, EC 1.1.1.1
   Aldophosphamide + NADH + H+ <-> Alcophosphamide + NAD  (cytosol)
   Genes: gvg:HMPREF0421_20841

4. 4-Glutathionyl Cyclophosphamide Hydrolase, EC 2.5.1.18
   GSH + Aldophosphamide <-> 4-Glutathionyl cyclophosphamide + H2O  (cytosol)
   Genes: abs:AZOBR_p1130155

Genes: gvg:HMPREF0421_20841, abs:AZOBR_p1130155

Subsystem: Drug metabolism - cytochrome P450